One subsystem of AGORA2 Lactobacillus rhamnosus LRHMDP3, a genome-scale metabolic model of Lactobacillus rhamnosus LRHMDP3, version 2.01: 171 reactions and 3 genes.
Reactions are grouped by the subsystem they have in other AGORA2 strains.

- 1-hydroxy S-ibuprofen-glucuronide + H2O → 1-hydroxy S-ibuprofen + D-glucuronate + H+ in the cytoplasm. 1-hydroxy S-ibuprofen beta-glucuronidase, encoded by 1203259.4.630_56.peg.
- 1-OH-midazolam-glucuronide + H2O → 1-OH-midazolam + D-glucuronate in the cytoplasm. 1-OH-midazolam-glucuronide beta-glucuronidase, encoded by 1203259.4.630_56.peg.
- 2-hydroxy-atorvastatin-acyl-glucuronide + H2O → 2-hydroxy-atorvastatin-acid / ortho-hydroxy-atorvastatin acid + D-glucuronate + H+ in the cytoplasm. 2-hydroxy-atorvastatin-acyl-glucuronide beta-glucuronidase, encoded by 1203259.4.630_56.peg.
- 2-hydroxy-atorvastatin-lactone-glucuronide + H2O → 2-hydroxy-atorvastatin-lactone / ortho-hydroxy-atorvastatin lactone + D-glucuronate in the cytoplasm. 2-hydroxy-atorvastatin-lactone-glucuronide beta-glucuronidase, encoded by 1203259.4.630_56.peg.
- 2-hydroxy S-ibuprofen-glucuronide + H2O → 2-hydroxy-S-ibuprofen + D-glucuronate + H+ in the cytoplasm. 2-hydroxy-S-ibuprofen beta-glucuronidase, encoded by 1203259.4.630_56.peg.
- 2-Hydroxy Carbamazepine Glucuronide + H2O → 2-Hydroxycarbamazepine + D-glucuronate in the cytoplasm. 2-Hydroxy Carbamazepine Glucuronide beta-glucuronidase, encoded by 1203259.4.630_56.peg.
- 2-Hydroxymetronidazole Glucuronide + H2O → 2-Hydroxymetronidazole + D-glucuronate in the cytoplasm. 2-Hydroxymetronidazole Glucuronide beta-glucuronidase, encoded by 1203259.4.630_56.peg.
- 3-hydroxy S-ibuprofen-glucuronide + H2O → 3-hydroxy S-ibuprofen + D-glucuronate + H+ in the cytoplasm. 3-hydroxy S-ibuprofen beta-glucuronidase, encoded by 1203259.4.630_56.peg.
- 3-Hydroxy Carbamazepine Glucuronide + H2O → 3-Hydroxycarbamazepine + D-glucuronate in the cytoplasm. 3-Hydroxy Carbamazepine Glucuronide beta-glucuronidase, encoded by 1203259.4.630_56.peg.
- 3-Hydroxydesloratadine Glucuronide + H2O → 3-Hydroxydesloratadine + D-glucuronate in the cytoplasm. 3-Hydroxydesloratadine Glucuronide beta-glucuronidase, encoded by 1203259.4.630_56.peg.
- 3-Hydroxy N-Desethylamiodarone Glucuronide (3-Hydroxy_MDEA_Glc) (M15) + H2O → 3-Hydroxy N-Desethylamiodarone (3-Hydroxy_MDEA) (M8) + D-glucuronate in the cytoplasm. 3-Hydroxy N-Desethylamiodarone Glucuronide (3-Hydroxy_MDEA_Glc) (M15) beta-glucuronidase, encoded by 1203259.4.630_56.peg.
- 3-Hydroxymorphinan O-Glucuronide + H2O → 3-Hydroxymorphinan + D-glucuronate in the cytoplasm. 3-Hydroxymorphinan O-Glucuronide beta-glucuronidase, encoded by 1203259.4.630_56.peg.
- 4-Dehydroxytempol 1-O-Glucuronide + H2O → 4-Dehydroxytempol + D-glucuronate + H+ in the cytoplasm. 4-Dehydroxytempol 1-O-Glucuronide beta-glucuronidase, encoded by 1203259.4.630_56.peg.
- 4-OH-midazolam-glucuronide + H2O → 4-OH-midazolam + D-glucuronate in the cytoplasm. 4-OH-midazolam-glucuronide beta-glucuronidase, encoded by 1203259.4.630_56.peg.
- 4-Hydroxydiclofenac Glucuronide + H2O → 4-Hydroxydiclofenac + D-glucuronate + H+ in the cytoplasm. 4-Hydroxydiclofenac Glucuronide beta-glucuronidase, encoded by 1203259.4.630_56.peg.
- 4-Hydroxybenzyl Ketoprofen Glucuronide + H2O → 4-Hydroxybenzyl Ketoprofen + D-glucuronate + H+ in the cytoplasm. 4-Hydroxybenzyl Ketoprofen Glucuronide beta-glucuronidase, encoded by 1203259.4.630_56.peg.
- 4-Hydroxy Levamisole Glucuronide + H2O → 4-Hydroxy Levamisole (M1) + D-glucuronate in the cytoplasm. 4-Hydroxy Levamisole Glucuronide beta-glucuronidase, encoded by 1203259.4.630_56.peg.
- 4-Hydroxymethamphetamine Glucuronide + H2O → 4-Hydroxymethamphetamine + D-glucuronate + H+ in the cytoplasm. 4-Hydroxymethamphetamine Glucuronide beta-glucuronidase, encoded by 1203259.4.630_56.peg.
- 4-Hydroxypropranolol Glucuronide + H2O → 4-Hydroxypropanolol + D-glucuronate in the cytoplasm. 4-Hydroxypropranolol Glucuronide beta-glucuronidase, encoded by 1203259.4.630_56.peg.
- 4-Hydroxy Triazolam Glucuronide + H2O → 4-Hydroxytriazolam + D-glucuronate in the cytoplasm. 4-Hydroxy Triazolam Glucuronide beta-glucuronidase, encoded by 1203259.4.630_56.peg.
- 4-Hydroxyvoriconazole Glucuronide + H2O → 4-Hydroxyvoriconazole + D-glucuronate + H+ in the cytoplasm. 4-Hydroxyvoriconazole Glucuronide beta-glucuronidase, encoded by 1203259.4.630_56.peg.
- 5-hydroxy-fluvastatin-glucuronide + H2O → 5-hydroxy-fluvastatin + D-glucuronate in the cytoplasm. 5-hydroxy-fluvastatin-glucuronide beta-glucuronidase, encoded by 1203259.4.630_56.peg.
- 5-Hydroxy-Sulfapyridine-O-Glucuronide + H2O → 5-Hydroxy-Sulfapyridine + D-glucuronate + H+ in the cytoplasm. 5-Hydroxy-Sulfapyridine-O-Glucuronide beta-glucuronidase, encoded by 1203259.4.630_56.peg.
- 6-beta-OH-gliclazide-glucuronide + H2O → 6-beta-OH-gliclazide + D-glucuronate in the cytoplasm. 6-beta-OH-gliclazide-glucuronide beta-glucuronidase, encoded by 1203259.4.630_56.peg.
- 6-hydroxy-fluvastatin-glucuronide + H2O → 6-hydroxy-fluvastatin + D-glucuronate in the cytoplasm. 6-hydroxy-fluvastatin-glucuronide beta-glucuronidase, encoded by 1203259.4.630_56.peg.
- 7-beta-OH-gliclazide-glucuronide + H2O → 7-beta-OH-gliclazide + D-glucuronate in the cytoplasm. 7-beta-OH-gliclazide beta-glucuronidase, encoded by 1203259.4.630_56.peg.
- 7-hydroxy-Efavirenz Glucuronide + H2O → 7-hydroxy-Efavirenz + D-glucuronate + H+ in the cytoplasm. 7-hydroxy-Efavirenz Glucuronide beta-glucuronidase, encoded by 1203259.4.630_56.peg.
- 8,14-Dihydroxyefavirenz Glucuronide + H2O → 8,14-Dihydroxyefavirenz + D-glucuronate + H+ in the cytoplasm. 8 14-Dihydroxyefavirenz Glucuronide beta-glucuronidase, encoded by 1203259.4.630_56.peg.
- 8-hydroxy-Efavirenz Glucuronide + H2O → 8-hydroxy-Efavirenz + D-glucuronate + H+ in the cytoplasm. 8-hydroxy-Efavirenz Glucuronide beta-glucuronidase, encoded by 1203259.4.630_56.peg.
- Acetaminophen glucuronide + H2O → acetaminophen/ paracetamol + D-glucuronate in the cytoplasm. Acetaminophen glucuronide beta-glucuronidase, encoded by 1203259.4.630_56.peg.
- Acetaminophen Glucuronide + H2O → acetaminophen/ paracetamol + D-glucuronate in the cytoplasm. Acetaminophen Glucuronide beta-glucuronidase, encoded by 1203259.4.630_56.peg.
- Acetyl 4-Aminobenzoylglycine Glucuronide + H2O → Acetyl 4-Aminobenzoylglycine + D-glucuronate in the cytoplasm. Acetyl 4-Aminobenzoylglycine Glucuronide beta-glucuronidase, encoded by 1203259.4.630_56.peg.
- 4-Hydroxyalprazolam Glucuronide + H2O → 4-Hydroxyalprazolam + D-glucuronate in the cytoplasm. 4-Hydroxyalprazolam Glucuronide beta-glucuronidase, encoded by 1203259.4.630_56.peg.
- Alpha-Hydroxyalprazolam Glucuronide + H2O → Alpha-Hydroxyalprazolam + D-glucuronate in the cytoplasm. Alpha-Hydroxyalprazolam Glucuronide beta-glucuronidase, encoded by 1203259.4.630_56.peg.
- Desmethylalfentanil Glucuronide (AM14 Glucuronide) + H2O → Desmethylalfentanil (AM14) + D-glucuronate + H+ in the cytoplasm. Desmethylalfentanil Glucuronide (AM14 Glucuronide) beta-glucuronidase, encoded by 1203259.4.630_56.peg.
- AM1c-glucuronide (cyclosporine) + H2O → AM1c (cyclosporine) + D-glucuronate in the cytoplasm. AM1c-glucuronide (cyclosporine) beta-glucuronidase, encoded by 1203259.4.630_56.peg.
- N-(4-Hydroxyphenyl)Propanamide Glucuronide (AM5 Glucuronide) + H2O → N-(4-Hydroxyphenyl)Propanamide (AM5) + D-glucuronate + H+ in the cytoplasm. N-(4-Hydroxyphenyl)Propanamide Glucuronide (AM5 Glucuronide) beta-glucuronidase, encoded by 1203259.4.630_56.peg.
- Desmethylnoralfentanil Glucuronide (AM6 Glucuronide) + H2O → Desmethylnoralfentanil (AM6) + D-glucuronate + H+ in the cytoplasm. Desmethylnoralfentanil Glucuronide (AM6 Glucuronide) beta-glucuronidase, encoded by 1203259.4.630_56.peg.
- Carboxylamiodarone Glucuronide (M19) + H2O → Carboxylamiodarone (M12) + D-glucuronate + H+ in the cytoplasm. Carboxylamiodarone Glucuronide (M19) beta-glucuronidase, encoded by 1203259.4.630_56.peg.
- Amiodarone Glucuronide (M16) + H2O → Amiodarone + D-glucuronate + H+ in the cytoplasm. Amiodarone Glucuronide (M16) beta-glucuronidase, encoded by 1203259.4.630_56.peg.
- Amantadine M6 Glucuronide + H2O → Oxidation Product Of M3 M6 + D-glucuronate in the cytoplasm. Amantadine M6 Glucuronide beta-glucuronidase, encoded by 1203259.4.630_56.peg.
- 4-Aminobenzoylglycine Glucuronide + H2O → 4-Aminobenzoylglycine + D-glucuronate in the cytoplasm. 4-Aminobenzoylglycine Glucuronide beta-glucuronidase, encoded by 1203259.4.630_56.peg.
- atorvastatin-acyl-glucuronide / G2 → atorvastatin-lactone + D-glucuronate in the cytoplasm. atorvastatin-acyl-glucuronide / G2 beta-glucuronidase, encoded by 1203259.4.630_56.peg.
- atorvastatin-ether-glucuronide -G1 + 2 H2O → atorvastatin-acid + 2 D-glucuronate in the cytoplasm. atorvastatin-ether-glucuronide -G1 beta-glucuronidase, encoded by 1203259.4.630_56.peg.
- atorvastatin-lactone-ether-glucuronide / G3 + H2O → atorvastatin-lactone + D-glucuronate in the cytoplasm. atorvastatin-lactone-ether-glucuronide / G3 beta-glucuronidase, encoded by 1203259.4.630_56.peg.
- Bis-(P-Hydroxy-Phenyl)-Pyridyl-2-Methane Glucuronide + H2O → (Bis-(P-Hydroxyphenyl)-Pyridyl-2-Methane + D-glucuronate + H+ in the cytoplasm. Bis-(P-Hydroxy-Phenyl)-Pyridyl-2-Methane Glucuronide beta-glucuronidase, encoded by 1203259.4.630_56.peg.
- BILR M10 + H2O → BILR 355 + D-glucuronate + H+ in the cytoplasm. BILR M10 beta-glucuronidase, encoded by 1203259.4.630_56.peg.
- BILR M12 + H2O → BILR M7 + D-glucuronate + H+ in the cytoplasm. BILR M12 beta-glucuronidase, encoded by 1203259.4.630_56.peg.
- BILR M15 + H2O → BILR M14 + D-glucuronate + H+ in the cytoplasm. BILR M15 beta-glucuronidase, encoded by 1203259.4.630_56.peg.
- BILR M16 + H2O → BILR 355 + D-glucuronate + H+ in the cytoplasm. BILR M16 beta-glucuronidase, encoded by 1203259.4.630_56.peg.
- Bosentan Glucuronide + H2O → Bosentan + D-glucuronate + H+ in the cytoplasm. Bosentan Glucuronide beta-glucuronidase, encoded by 1203259.4.630_56.peg.
- Benzoic Acid Glucuronide + H2O → benzoate + D-glucuronate + H+ in the cytoplasm. Benzoic Acid Glucuronide beta-glucuronidase, encoded by 1203259.4.630_56.peg.
- S-carboxy ibuprofen glucuronide + H2O → S-carboxy ibuprofen + D-glucuronate + H+ in the cytoplasm. S-carboxy ibuprofen beta-glucuronidase, encoded by 1203259.4.630_56.peg.
- Carbamazepine Glucuronide + H2O → Carbamazepine + D-glucuronate in the cytoplasm. Carbamazepine Glucuronide beta-glucuronidase, encoded by 1203259.4.630_56.peg.
- CD6168 Glucuronide + H2O → CD6168 + D-glucuronate + 2 H+ in the cytoplasm. CD6168 Glucuronide beta-glucuronidase, encoded by 1203259.4.630_56.peg.
- Chloramphenicol 3-Glucuronide + H2O → Chloramphenicol + D-glucuronate in the cytoplasm. Chloramphenicol 3-Glucuronide beta-glucuronidase, encoded by 1203259.4.630_56.peg.
- Chloramphenicol + H+ + NADPH ⇌ H2O + NADP+ + Nitrosochloramphenicol in the cytoplasm. Chloramphenicol Microbiota nitroreduction, encoded by 1203259.4.2682.peg.
- Carboxycelecoxib Glucuronide + H2O → Carboxycelecoxib + D-glucuronate + H+ in the cytoplasm. Carboxycelecoxib Glucuronide beta-glucuronidase, encoded by 1203259.4.630_56.peg.
- Celecoxib Glucuronide + H2O → Celecoxib + D-glucuronate in the cytoplasm. Celecoxib Glucuronide beta-glucuronidase, encoded by 1203259.4.630_56.peg.
- Clopidogrel Acyl-Beta-D-Glucuronide + H2O → Clopidogrel Carboxylic Acid + D-glucuronate in the cytoplasm. Clopidogrel Acyl-Beta-D-Glucuronide beta-glucuronidase, encoded by 1203259.4.630_56.peg.
- cerivastatin-M1-glucuronide + H2O → cerivastatin-M1 + D-glucuronate in the cytoplasm. cerivastatin-M1-glucuronide beta-glucuronidase, encoded by 1203259.4.630_56.peg.
- cerivastatin-M23-glucuronide + H2O → cerivastatin-M23 + D-glucuronate in the cytoplasm. cerivastatin-M23-glucuronide beta-glucuronidase, encoded by 1203259.4.630_56.peg.
- Clonazepam + 3 H+ + 3 NADPH ⇌ 7-Aminoclonazepam + 2 H2O + 3 NADP+ in the cytoplasm. Clonazepam Microbiota nitroreduction, encoded by 1203259.4.2682.peg.
- Deaminated Amiodarone Glucuronide (M14) + H2O → Deaminated Amiodarone (M5) + D-glucuronate in the cytoplasm. Deaminated Amiodarone Glucuronide (M14) beta-glucuronidase, encoded by 1203259.4.630_56.peg.
- Diclofenac Acyl Glucuronide + H2O → Diclofenac + D-glucuronate + H+ in the cytoplasm. Diclofenac Acyl Glucuronide beta-glucuronidase, encoded by 1203259.4.630_56.peg.
- Di-N-Desethylamiodarone Glucuronide Conjugate (DDEA_Glc) + H2O → Di-N-Desethylamiodarone (DDEA) + D-glucuronate in the cytoplasm. Di-N-Desethylamiodarone Glucuronide Conjugate (DDEA_Glc) beta-glucuronidase, encoded by 1203259.4.630_56.peg.
- Desmethylastemozole Glucuronide + H2O → Desmethylastemizole + D-glucuronate in the cytoplasm. Desmethylastemozole Glucuronide beta-glucuronidase, encoded by 1203259.4.630_56.peg.
- Gemcitabine + H2O + H+ → 2,2-Difluorodeoxyuridine + Ammonium in the cytoplasm. Cytidine Deaminase (Gemcitabine), encoded by 1203259.4.242.peg.
- Digoxin 16-Glucuronide + H2O → Digoxin + D-glucuronate + H+ in the cytoplasm. Digoxin 16-Glucuronide beta-glucuronidase, encoded by 1203259.4.630_56.peg.
- Deleobuvir Glucuronide + H2O → Deleobuvir + D-glucuronate + 2 H+ in the cytoplasm. Deleobuvir Glucuronide beta-glucuronidase, encoded by 1203259.4.630_56.peg.
- Donepezil Metabolite M11 + H2O → 6-O-Desmethyldonepezil + D-glucuronate in the cytoplasm. Donepezil Metabolite M11 beta-glucuronidase, encoded by 1203259.4.630_56.peg.
- Donepezil Metabolite M12 + H2O → 5-O-Desmethyl Donepezil + D-glucuronate in the cytoplasm. Donepezil Metabolite M12 beta-glucuronidase, encoded by 1203259.4.630_56.peg.
- Donepezil Metabolite M13 + H2O → Donepezil Metabolite M9 + D-glucuronate in the cytoplasm. Donepezil Metabolite M13 beta-glucuronidase, encoded by 1203259.4.630_56.peg.
- Donepezil Metabolite M14 + H2O → Donepezil Metabolite M9 + D-glucuronate in the cytoplasm. Donepezil Metabolite M14 beta-glucuronidase, encoded by 1203259.4.630_56.peg.
- Etravarine Dihydroxylated Glucuronide + H2O → Etravarine Dihydroxylated (M4, M5, M6) + D-glucuronate + H+ in the cytoplasm. Etravarine Dihydroxylated Glucuronide beta-glucuronidase, encoded by 1203259.4.630_56.peg.
- Dihydroxyvoriconazole Glucuronide + H2O → Dihydroxyvoriconazole + D-glucuronate + H+ in the cytoplasm. Dihydroxyvoriconazole Glucuronide beta-glucuronidase, encoded by 1203259.4.630_56.peg.
- Dextrorphan O-Glucuronide + H2O → Dextrorphan + D-glucuronate + H+ in the cytoplasm. Dextrorphan O-Glucuronide beta-glucuronidase, encoded by 1203259.4.630_56.peg.
- Efavirenz Glucuronide + H2O → Efavirenz + D-glucuronate + H+ in the cytoplasm. Efavirenz Glucuronide beta-glucuronidase, encoded by 1203259.4.630_56.peg.
- Eltrombopag Glucuronide (M2) + H2O → Eltrombopag + D-glucuronate + H+ in the cytoplasm. Eltrombopag Glucuronide (M2) beta-glucuronidase, encoded by 1203259.4.630_56.peg.
- Eltrombopag M4 (Glucuronide Conjugate) + H2O → D-glucuronate + H+ + Sb_Y (Intermediate Of M4) in the cytoplasm. Eltrombopag M4 (Glucuronide Conjugate) beta-glucuronidase, encoded by 1203259.4.630_56.peg.
- 17beta-estradiol 3-glucosiduronic acid + H2O → Estradiol c + D-glucuronate + H+ in the cytoplasm. Estradiol-17-glucuronide beta-glucuronidase, encoded by 1203259.4.630_56.peg.
- 16-Glucuronide-estriol + H2O → Estriol c + D-glucuronate + H+ in the cytoplasm. Estriol-16-glucuronide beta-glucuronidase, encoded by 1203259.4.630_56.peg.
- estrone 3-glucosiduronic acid + H2O → Estrone cytosol + D-glucuronate + H+ in the cytoplasm. Estrone-3-glucuronide beta-glucuronidase, encoded by 1203259.4.630_56.peg.
- Ezetimibe Glucuronide + H2O → Ezetimibe + D-glucuronate in the cytoplasm. Ezetimibe Glucuronide beta-glucuronidase, encoded by 1203259.4.630_56.peg.
- fluvstatin-glucuronide + H2O → fluvastatin + D-glucuronate in the cytoplasm. fluvstatin-glucuronide beta-glucuronidase, encoded by 1203259.4.630_56.peg.
- des-isopropyl-dihydro-fluvastatin-tetranor-glucuronide + H2O → des-isopropyl-dihydro-fluvastatin-tetranor + D-glucuronate in the cytoplasm. des-isopropyl-dihydro-fluvastatin-tetranor-glucuronide beta-glucuronidase, encoded by 1203259.4.630_56.peg.
- Galantamine Glucuronide + H2O → D-glucuronate + Galantamine in the cytoplasm. Galantamine Glucuronide beta-glucuronidase, encoded by 1203259.4.630_56.peg.
- Gemfibrozil 1-O-Beta-Glucuronide + H2O → D-glucuronate + Gemfibrozil + H+ in the cytoplasm. Gemfibrozil 1-O-Beta-Glucuronide beta-glucuronidase, encoded by 1203259.4.630_56.peg.
- M3 Glucuronide + H2O → D-glucuronate + Gemfibrozil M3 (Benzoic Acid Metabolite) + H+ in the cytoplasm. M3 Glucuronide beta-glucuronidase, encoded by 1203259.4.630_56.peg.
- M2 Glucuronide + H2O → D-glucuronate + Gemfibrozil M2 (Benzyl Alcohol Metabolite) + H+ in the cytoplasm. M2 Glucuronide beta-glucuronidase, encoded by 1203259.4.630_56.peg.
- M1 Glucuronide + H2O → D-glucuronate + Gemfibrozil M1 (4-Ring Hydroxylated Metabolite) + H+ in the cytoplasm. M1 Glucuronide beta-glucuronidase, encoded by 1203259.4.630_56.peg.
- glucuronide-thiomethyl-acetaminophen conjugate + H2O → D-glucuronate + thiomethyl-conjugate-acetaminophen in the cytoplasm. glucuronide-thiomethyl-acetaminophen conjugate beta-glucuronidase, encoded by 1203259.4.630_56.peg.
- H2O + Hesperetin 3,7-Diglucuronide → D-glucuronate + Hesperetin 7-O-Glucuronide (Aglycone Of Hesperidin) in the cytoplasm. Hesperetin 3 7-Diglucuronide beta-glucuronidase, encoded by 1203259.4.630_56.peg.
- H2O + Hesperetin 7-O-Glucuronide (Aglycone Of Hesperidin) → D-glucuronate + Hesperetin in the cytoplasm. Hesperetin 7-O-Glucuronide (Aglycone Of Hesperidin) beta-glucuronidase, encoded by 1203259.4.630_56.peg.
- H2O + Hesperetin 3,7-Diglucuronide → D-glucuronate + Hesperetin 3-O-Glucuronide (Aglycone Of Hesperidin) in the cytoplasm. Hesperetin 3 7-Diglucuronide beta-glucuronidase, encoded by 1203259.4.630_56.peg.
- H2O + Hesperetin 3-O-Glucuronide (Aglycone Of Hesperidin) → D-glucuronate + Hesperetin in the cytoplasm. Hesperetin 3-O-Glucuronide (Aglycone Of Hesperidin) beta-glucuronidase, encoded by 1203259.4.630_56.peg.
- H2O + Hesperetin 3-O-Glucuronide 7-Sulfate → D-glucuronate + H+ + Hesperetin 7-O-Sulfate in the cytoplasm. Hesperetin 3-O-Glucuronide 7-Sulfate beta-glucuronidase, encoded by 1203259.4.630_56.peg.
- H2O + Hesperetin 7-O-Glucuronide 3-Sulfate → D-glucuronate + H+ + Hesperetin 3-O-Sulfate in the cytoplasm. Hesperetin 7-O-Glucuronide 3-Sulfate beta-glucuronidase, encoded by 1203259.4.630_56.peg.
- H2O + ibuprofen acyl glucuronide → D-glucuronate + H+ + ibuprofen-S in the cytoplasm. ibuprofen acyl glucuronide beta-glucuronidase, encoded by 1203259.4.630_56.peg.
- H2O + Indomethacin Glucuronide → D-glucuronate + H+ + Indomethacin in the cytoplasm. Indomethacin Glucuronide beta-glucuronidase, encoded by 1203259.4.630_56.peg.
- H2O + Indanyl Glucuronide M1 → D-glucuronate + H+ + Indinavir in the cytoplasm. Indanyl Glucuronide M1 beta-glucuronidase, encoded by 1203259.4.630_56.peg.
- H2O + Isosorbide 5-Mononitrate 2-Beta-D-Glucuronide → D-glucuronate + Isosorbide 5-Mononitrate in the cytoplasm. Isosorbide 5-Mononitrate 2-Beta-D-Glucuronide beta-glucuronidase, encoded by 1203259.4.630_56.peg.
- H2O + Ketoprofen Glucuronide → D-glucuronate + H+ + Ketoprofen (2-(3-Benzoylphenyl)Propionic Acid) in the cytoplasm. Ketoprofen Glucuronide beta-glucuronidase, encoded by 1203259.4.630_56.peg.
- H2O + Losartan-N1-glucuronide → D-glucuronate + H+ + Losartan in the cytoplasm. Losartan-N1-glucuronide beta-glucuronidase, encoded by 1203259.4.630_56.peg.
- H2O + Losartan-M4 (glucuronide derivative) → D-glucuronate + H+ + Losartan-E3174/ losartan-M6 in the cytoplasm. Losartan-M4 (glucuronide derivative) beta-glucuronidase, encoded by 1203259.4.630_56.peg.
- H2O + Losartan-N2-glucuronide / Losartan-M7 → D-glucuronate + H+ + Losartan in the cytoplasm. Losartan-N2-glucuronide / Losartan-M7 beta-glucuronidase, encoded by 1203259.4.630_56.peg.
- H2O + Midazolam-Glucuronide → D-glucuronate + H+ + Midazolam in the cytoplasm. Midazolam-glucuronide beta-glucuronidase, encoded by 1203259.4.630_56.peg.
- H2O + Midazolam Glucuronide → D-glucuronate + Midazolam in the cytoplasm. Midazolam Glucuronide beta-glucuronidase, encoded by 1203259.4.630_56.peg.
- H2O + Misonidazole Glucuronide → D-glucuronate + Misonidazole in the cytoplasm. Misonidazole Glucuronide beta-glucuronidase, encoded by 1203259.4.630_56.peg.
- H2O + Morphine 3-Glucuronide → D-glucuronate + H+ + Morphine in the cytoplasm. Morphine 3-Glucuronide beta-glucuronidase, encoded by 1203259.4.630_56.peg.
- H2O + Morphine 6-Glucuronide → D-glucuronate + H+ + Morphine in the cytoplasm. Morphine 6-Glucuronide beta-glucuronidase, encoded by 1203259.4.630_56.peg.
- H2O + Metronidazole Beta-D-Glucuronide → D-glucuronate + Metronidazole in the cytoplasm. Metronidazole Beta-D-Glucuronide beta-glucuronidase, encoded by 1203259.4.630_56.peg.
- H2O + Nisoldipine (M5) Glucuronide → D-glucuronate + H+ + Nisoldipine (M5) in the cytoplasm. Nisoldipine (M5) Glucuronide beta-glucuronidase, encoded by 1203259.4.630_56.peg.
- H2O + H+ + Norverapamil Glucuronide → D-glucuronate + Norverapamil in the cytoplasm. Norverapamil Glucuronide beta-glucuronidase, encoded by 1203259.4.630_56.peg.
- 3 H+ + 3 NADPH + Nitrazepam, Benzalin, Neozepam ⇌ 7-Amino Nitrozepam + 2 H2O + 3 NADP+ in the cytoplasm. Nitrazepam Microbiota nitroreduction, encoded by 1203259.4.2682.peg.
- N-Hydroxylated Phenacetin Glucuronide + H2O → N-Hydroxylated Phenacetin + D-glucuronate in the cytoplasm. N-Hydroxylated Phenacetin Glucuronide beta-glucuronidase, encoded by 1203259.4.630_56.peg.
- H2O + O-Desmethylepigalantamine Glucuronide → D-glucuronate + O-Desmethylepigalantamine in the cytoplasm. O-Desmethylepigalantamine Glucuronide beta-glucuronidase, encoded by 1203259.4.630_56.peg.
- H2O + O-Desmethylgalantamine Glucuronide → D-glucuronate + O-Desmethylgalantamine in the cytoplasm. O-Desmethylgalantamine Glucuronide beta-glucuronidase, encoded by 1203259.4.630_56.peg.
- H2O + Etravarine Monohydroxylated Glucuronide (M7) → D-glucuronate + H+ + Etravarine Monohydroxylated (M1, M2, M3) in the cytoplasm. Etravarine Monohydroxylated Glucuronide (M7) beta-glucuronidase, encoded by 1203259.4.630_56.peg.
- H2O + Phenobarbital O-Glucuronide → D-glucuronate + P-Hydroxyphenobarbital in the cytoplasm. Phenobarbital O-Glucuronide beta-glucuronidase, encoded by 1203259.4.630_56.peg.
- H2O + 3-(3-Hydroxyphenyl)Propionate Glucuronide → D-glucuronate + p-hydroxyphenylpropionic acid in the cytoplasm. 3-(3-Hydroxyphenyl)Propionate Glucuronide beta-glucuronidase, encoded by 1203259.4.630_56.peg.
- H2O + Phenacetin Glucuronide → N-Hydroxylated Phenacetin + D-glucuronate in the cytoplasm. Phenacetin Glucuronide beta-glucuronidase, encoded by 1203259.4.630_56.peg.
- H2O + Probenecid Acyl Beta-D-Glucuronide → D-glucuronate + H+ + Probenecid in the cytoplasm. Probenecid Acyl Beta-D-Glucuronide beta-glucuronidase, encoded by 1203259.4.630_56.peg.
- H2O + Prontosil Glucuronide → D-glucuronate + Prontosil in the cytoplasm. Prontosil Glucuronide beta-glucuronidase, encoded by 1203259.4.630_56.peg.
- H2O + Propranolol Glucuronide → D-glucuronate + Propranolol in the cytoplasm. Propranolol Glucuronide beta-glucuronidase, encoded by 1203259.4.630_56.peg.
- H2O + Paroxetine Mii Glucuronide → D-glucuronate + H+ + Paroxetine Mii in the cytoplasm. Paroxetine Mii Glucuronide beta-glucuronidase, encoded by 1203259.4.630_56.peg.
- H2O + Paroxetine Mi Glucuronide → D-glucuronate + H+ + Paroxetine Mi in the cytoplasm. Paroxetine Mi Glucuronide beta-glucuronidase, encoded by 1203259.4.630_56.peg.
- 2 H2O + pitavastatin-glucuronide → 2 D-glucuronate + 2 H+ + pitavastatin in the cytoplasm. pitavastatin-glucuronide beta-glucuronidase, encoded by 1203259.4.630_56.peg.
- H2O + pravastatin glucuronide → D-glucuronate + pravastatin in the cytoplasm. pravastatin glucuronide beta-glucuronidase, encoded by 1203259.4.630_56.peg.
- H2O + Lactam N-Glucuronide Of R406 → D-glucuronate + H+ + R406 in the cytoplasm. Lactam N-Glucuronide Of R406 beta-glucuronidase, encoded by 1203259.4.630_56.peg.
- H2O + Glucuronide R529 → D-glucuronate + H+ + R529 in the cytoplasm. Glucuronide R529 beta-glucuronidase, encoded by 1203259.4.630_56.peg.
- H2O + regorafenib-N-β-glucuronide → D-glucuronate + H+ + Regorafenib in the cytoplasm. Regorafenib-glucuronide beta-glucuronidase, encoded by 1203259.4.630_56.peg.
- H2O + Repaglinide Acyl-Beta-D-Glucuronide → D-glucuronate + H+ + Repaglinide in the cytoplasm. Repaglinide Acyl-Beta-D-Glucuronide beta-glucuronidase, encoded by 1203259.4.630_56.peg.
- H2O + SKF 104557 Carbamyl Glucuronide → CO2 + D-glucuronate + H+ + SKF 104557 (N-Despropyl Ropinirole) in the cytoplasm. SKF 104557 Carbamyl Glucuronide beta-glucuronidase, encoded by 1203259.4.630_56.peg.
- H2O + SKF 96990 Glucuronide → D-glucuronate + SKF 96990 in the cytoplasm. SKF 96990 Glucuronide beta-glucuronidase, encoded by 1203259.4.630_56.peg.
- H2O + SKF 89124 Glucuronide → D-glucuronate + Hydroxy Ropinirole in the cytoplasm. SKF 89124 Glucuronide beta-glucuronidase, encoded by 1203259.4.630_56.peg.
- 2 H2O + rosuvastatin-glucuronide → 2 D-glucuronate + 2 H+ + rosuvastatin in the cytoplasm. rosuvastatin-glucuronide beta-glucuronidase, encoded by 1203259.4.630_56.peg.
- H2O + SCH 488128 → Ezetimibe + D-glucuronate in the cytoplasm. SCH 488128 beta-glucuronidase, encoded by 1203259.4.630_56.peg.
- H2O + SCH 57871 Glucuronide → D-glucuronate + SCH 57871 in the cytoplasm. SCH 57871 Glucuronide beta-glucuronidase, encoded by 1203259.4.630_56.peg.
- H2O + Nw 1689 Acyl Glucuronide → D-glucuronate + H+ + Nw 1689 (N-Dealkylated Safinamide) in the cytoplasm. Nw 1689 Acyl Glucuronide beta-glucuronidase, encoded by 1203259.4.630_56.peg.
- H2O + Sulfathiazole Glucuronide → D-glucuronate + Sulfathiazole in the cytoplasm. Sulfathiazole Glucuronide beta-glucuronidase, encoded by 1203259.4.630_56.peg.
- H2O + simvastatin-acyl-glucuronide → D-glucuronate + H+ + simvastatin dihydroxy acid form in the cytoplasm. simvastatin-acyl-glucuronide beta-glucuronidase, encoded by 1203259.4.630_56.peg.
- H2O + 2-Sulfamoylacetylphenol Glucuronide → D-glucuronate + H+ + 2-Sulfamoylacetylphenol in the cytoplasm. 2-Sulfamoylacetylphenol Glucuronide beta-glucuronidase, encoded by 1203259.4.630_56.peg.
- H2O + SN38 glucuronide → D-glucuronate + H+ + SN-38 in the cytoplasm. SN38 glucuronide beta-glucuronidase, encoded by 1203259.4.630_56.peg.
- H2O + Sulfinpyrazone Glucuronide → D-glucuronate + Sulfinpyrazone in the cytoplasm. Sulfinpyrazone Glucuronide beta-glucuronidase, encoded by 1203259.4.630_56.peg.
- H2O + Sulfinpyrazone Sulfone Glucuronide → D-glucuronate + Sulfinpyrazone Sulfone in the cytoplasm. Sulfinpyrazone Sulfone Glucuronide beta-glucuronidase, encoded by 1203259.4.630_56.peg.
- H2O + Sitagliptin M3 (Ether Glucuronide Conjugate Of A Hydroxylated Derivative) → D-glucuronate + Sitagliptin in the cytoplasm. Sitagliptin M3 (Ether Glucuronide Conjugate Of A Hydroxylated Derivative) beta-glucuronidase, encoded by 1203259.4.630_56.peg.
- H2O + H+ + Sitagliptin M4 (N-Carbomyl Glucuronide Conjugate) → CO2 + D-glucuronate + Sitagliptin in the cytoplasm. Sitagliptin M4 (N-Carbomyl Glucuronide Conjugate) beta-glucuronidase, encoded by 1203259.4.630_56.peg.
- S-4-Hydroxywarfarin Glucuronate + H2O → S-4-Hydroxywarfarin + D-glucuronate + 2 H+ in the cytoplasm. S-4-Hydroxywarfarin Glucuronate beta-glucuronidase, encoded by 1203259.4.630_56.peg.
- S-6-Hydroxywarfarin Glucuronate + H2O → S-6-Hydroxywarfarin + D-glucuronate + 2 H+ in the cytoplasm. S-6-Hydroxywarfarin Glucuronate beta-glucuronidase, encoded by 1203259.4.630_56.peg.
- H2O + N-(2-Methyl-3-Chlorophenyl)-Anthranilic Acid → D-glucuronate + H+ + Tolfenamic Acid in the cytoplasm. N-(2-Methyl-3-Chlorophenyl)-Anthranilic Acid beta-glucuronidase, encoded by 1203259.4.630_56.peg.
- H2O + Troglitazone Glucuronide → D-glucuronate + Troglitazone in the cytoplasm. Troglitazone Glucuronide beta-glucuronidase, encoded by 1203259.4.630_56.peg.
- H2O + N-(2-Hydroxymethyl-3-Chlorophenyl)-Anthranilic Acid → D-glucuronate + H+ + Tolfenamic Acid 2 in the cytoplasm. N-(2-Hydroxymethyl-3-Chlorophenyl)-Anthranilic Acid beta-glucuronidase, encoded by 1203259.4.630_56.peg.
- H2O + N-(2-Hydroxymethyl-3-Chloro-4-Hydroxyphenyl)-Anthranilic Acid → D-glucuronate + H+ + Tolfenamic Acid 2A in the cytoplasm. N-(2-Hydroxymethyl-3-Chloro-4-Hydroxyphenyl)-Anthranilic Acid beta-glucuronidase, encoded by 1203259.4.630_56.peg.
- H2O + N-(2-Formyl-3-Chlorophenyl) Anthranilic Acid → D-glucuronate + H+ + Tolfenamic Acid 3 in the cytoplasm. N-(2-Formyl-3-Chlorophenyl) Anthranilic Acid beta-glucuronidase, encoded by 1203259.4.630_56.peg.
- H2O + Tolfenamic Acid M4A → D-glucuronate + H+ + Tolfenamic Acid 1A in the cytoplasm. Tolfenamic Acid M4A beta-glucuronidase, encoded by 1203259.4.630_56.peg.
- H2O + N-(2-Methyl-3- Chloro-4-Hydroxyphenyl)-Anthranilic Acid → D-glucuronate + H+ + Tolfenamic Acid 1A in the cytoplasm. N-(2-Methyl-3- Chloro-4-Hydroxyphenyl)-Anthranilic Acid beta-glucuronidase, encoded by 1203259.4.630_56.peg.
- H2O + Tolfenamic Acid M5A → D-glucuronate + Tolfenamic Acid 1B in the cytoplasm. Tolfenamic Acid M5A beta-glucuronidase, encoded by 1203259.4.630_56.peg.
- H2O + Tolfenamic Acid M5B → D-glucuronate + N-(2-Methyl-3-Chloro-5-Hydroxyphenyl)-Anthranilic Acid in the cytoplasm. Tolfenamic Acid M5B beta-glucuronidase, encoded by 1203259.4.630_56.peg.
- H2O + N-(2-Methyl-3-Chloro-5-Hydroxyphenyl)-Anthranilic Acid → D-glucuronate + H+ + Tolfenamic Acid 1B in the cytoplasm. N-(2-Methyl-3-Chloro-5-Hydroxyphenyl)-Anthranilic Acid beta-glucuronidase, encoded by 1203259.4.630_56.peg.
- H2O + N-(2-Carboxy-3-Chlorophenyl)-Anthranilic Acid → D-glucuronate + H+ + Tolfenamic Acid 4 in the cytoplasm. N-(2-Carboxy-3-Chlorophenyl)-Anthranilic Acid beta-glucuronidase, encoded by 1203259.4.630_56.peg.
- H2O + N-(2-Methyl-3-Chloro-4-Metoxyphenyl)-Anthranilic Acid → D-glucuronate + H+ + Tolfenamic Acid 1X in the cytoplasm. N-(2-Methyl-3-Chloro-4-Metoxyphenyl)-Anthranilic Acid beta-glucuronidase, encoded by 1203259.4.630_56.peg.
- H2O + Telmisartan Glucuronide → D-glucuronate + H+ + Telmisartan in the cytoplasm. Telmisartan Glucuronide beta-glucuronidase, encoded by 1203259.4.630_56.peg.
- H2O + Tolcapone N-Acetyl Amino Glucuronide → D-glucuronate + Tolcapone N-Acetyl Amino Metabolite in the cytoplasm. Tolcapone N-Acetyl Amino Glucuronide beta-glucuronidase, encoded by 1203259.4.630_56.peg.
- H2O + Tolcapone Amine Glucuronide → D-glucuronate + Tolcapone Amine Derivative in the cytoplasm. Tolcapone Amine Glucuronide beta-glucuronidase, encoded by 1203259.4.630_56.peg.
- H2O + Tolcapone 3-Beta-D-Glucuronide → D-glucuronate + Tolcapone in the cytoplasm. Tolcapone 3-Beta-D-Glucuronide beta-glucuronidase, encoded by 1203259.4.630_56.peg.
- H2O + Tempol 1-O-Glucuronide And 4-O-Glucoside → D-glucuronate + H+ + Tempol 4-O-Glucoside in the cytoplasm. Tempol 1-O-Glucuronide And 4-O-Glucoside beta-glucuronidase, encoded by 1203259.4.630_56.peg.
- H2O + Tempol 4-O-Glucuronide → D-glucuronate + H+ + Tempol Hydroxylamine in the cytoplasm. Tempol 4-O-Glucuronide beta-glucuronidase, encoded by 1203259.4.630_56.peg.
- H2O + thiomethyl-sulphoxide-acetaminophen-glucuronide → D-glucuronate + thiomethyl-sulphoxide-conjugate-acetaminophen in the cytoplasm. thiomethyl-sulphoxide-acetaminophen-glucuronide beta-glucuronidase, encoded by 1203259.4.630_56.peg.
- 2 S-Adenosyl-L-homocysteine + Eltrombopag M3 (Glucuronide Conjugate) + 4 H+ + 2 NADH → 2 S-Adenosyl-L-methionine + D-glucuronate + 2 NAD+ + Sb-611855 (Intermediate Of M3) in the cytoplasm. Eltrombopag M3 (Glucuronide Conjugate) beta-glucuronidase, encoded by 1203259.4.630_56.peg.
- S-Adenosyl-L-methionine + glucuronide-conjugate of 3-methoxy-acetaminophen + H2O → 3-methoxy-acetaminophen + S-Adenosyl-L-homocysteine + D-glucuronate + H+ in the cytoplasm. glucuronide-conjugate of 3-methoxy-acetaminophen beta-glucuronidase, encoded by 1203259.4.630_56.peg.

Genes: 1203259.4.630_56.peg, 1203259.4.2682.peg, 1203259.4.242.peg

Subsystem: Drug metabolism